Streptococcus_parasanguinis (ChildrenGutMicrobialGEMs): One carbon pool by folate
Organism: Streptococcus parasanguinis
9 reactions.

1. 5-Formiminotetrahydrofolate ammonia-lyase (cyclizing) (rxn01654), EC 4.3.1.4
   2 H+ + 5-Formiminotetrahydrofolate ⇌ NH3 + 5-10-Methenyltetrahydrofolate  (cytosol)

2. 5,10-Methenyltetrahydrofolate 5-hydrolase(decyclizing) (rxn01211), EC 3.5.4.9
   H2O + 5-10-Methenyltetrahydrofolate ⇌ H+ + 10-Formyltetrahydrofolate  (cytosol)

3. Formate:tetrahydrofolate ligase (ADP-forming) (rxn00690), EC 3.5.4.9
   ATP + Formate + Tetrahydrofolate ⇌ ADP + Phosphate + 10-Formyltetrahydrofolate  (cytosol)

4. 5,10-methylenetetrahydrofolate:NADP+ oxidoreductase (rxn00907), EC 1.5.1.5
   NADP + 5-10-Methylenetetrahydrofolate ⇌ NADPH + 5-10-Methenyltetrahydrofolate  (cytosol)

5. 5-methyltetrahydrofolate:NADP+ oxidoreductase (rxn00910), EC 1.5.1.20
   NADP + 5-Methyltetrahydrofolate ⇌ H+ + NADPH + 5-10-Methylenetetrahydrofolate  (cytosol)

6. 5-methyltetrahydrofolate:NAD+ oxidoreductase (rxn04954), EC 1.5.1.20
   NAD + 5-Methyltetrahydrofolate ⇌ H+ + NADH + 5-10-Methylenetetrahydrofolate  (cytosol)

7. 5-Formyltetrahydrofolate cyclo-ligase (ADP-forming) (rxn01653), EC 6.3.3.2
   ATP + 5-Formyltetrahydrofolate → ADP + Phosphate + 5-10-Methenyltetrahydrofolate  (cytosol)

8. 5,6,7,8-Tetrahydrofolate:NADP+ oxidoreductase (rxn00686), EC 1.5.1.3
   NADP + Tetrahydrofolate ⇌ H+ + NADPH + Dihydrofolate  (cytosol)

9. Dihydrofolate:NADP+ oxidoreductase (rxn01602), EC 1.5.1.3
   NADP + Dihydrofolate ⇌ H+ + NADPH + Folate  (cytosol)